EMBL GEMs Rudanella lutea DSM 19387: Murein Biosynthesis
Organism: Rudanella lutea DSM 19387
12 reactions and 7 genes.
The model file names no subsystems; reactions are grouped by the subsystem or pathway that their identifiers have in BiGG, VMH, KEGG or MetaCyc, so a group may be only a fragment of its pathway.

reaction | equation | compartment | EC | gene rule | PMID
ACNPLYS: N-Acetylneuraminate pyruvate-lyase | N-Acetyl-D-mannosamine + H2O + Phosphoenolpyruvate → N-Acetylneuraminate + Phosphate | cytosol | 2.5.1.56 | WP_019988966.1 | -
MDDCP5pp: Murein D,D-carboxypeptidase (murein5p3p) (periplasm) | H2O + Two linked disacharide pentapeptide and tripeptide murein units (uncrosslinked, middle of chain) → D-Alanine + Two linked disacharide tetrapeptide and tripeptide murein units (uncrosslinked, middle of chain) | periplasm | 3.4.16.4 | WP_083940521.1 | -
MPTG: Murein polymerizing transglycosylase | 2 Undecaprenyl-diphospho-N-acetylmuramoyl-(N-acetylglucosamine)-L-ala-D-glu-meso-2,6-diaminopimeloyl-D-ala-D-ala [cytosol] → 2 H+ [cytosol] + 2 Undecaprenyl diphosphate [cytosol] + Two linked disacharide pentapeptide murein units (uncrosslinked, middle of chain) [periplasm] | several | - | WP_019989057.1 or WP_019989924.1 or WP_027303099.1 | -
MCTP1App: Murein crosslinking transpeptidase 1A:(A2pm->D-ala) (periplasm) | Two linked disacharide pentapeptide murein units (uncrosslinked, middle of chain) → D-Alanine + Two disacharide linked murein units, pentapeptide crosslinked tetrapeptide (A2pm->D-ala) (middle of chain) | periplasm | - | WP_019988270.1 | -
MDDCP1pp: Murein D,D-carboxypeptidase (murein5px4p) (periplasm) | H2O + Two disacharide linked murein units, pentapeptide crosslinked tetrapeptide (A2pm->D-ala) (middle of chain) → D-Alanine + Two disacharide linked murein units, tetrapeptide corsslinked tetrapeptide (A2pm->D-ala) (middle of chain) | periplasm | 3.4.16.4 | WP_083940521.1 | -
MCTP1Bpp: Murein crosslinking transpeptidase 1B:(A2pm->A2pm) (periplasm) | Two linked disacharide pentapeptide murein units (uncrosslinked, middle of chain) → D-Alanyl-D-alanine + Two disacharide linked murein units, pentapeptide corsslinked tripeptide (A2pm->A2pm) (middle of chain) | periplasm | - | WP_019988270.1 | -
MLDCP3App: Murein L,D-carboxypeptidase (murein5px3p) (periplasm) | H2O + Two disacharide linked murein units, pentapeptide corsslinked tripeptide (A2pm->A2pm) (middle of chain) → D-Alanyl-D-alanine + Two disacharide linked murein units, tripeptide crosslinked tripeptide (A2pm->A2pm) (middle of chain) | periplasm | 3.4.17.13 | - | -
MDDCP3pp: Murein D,D-carboxypeptidase (murein5p5p) (periplasm) | H2O + Two linked disacharide pentapeptide murein units (uncrosslinked, middle of chain) → D-Alanine + Two linked disacharide pentapeptide and tetrapeptide murein units (uncrosslinked, middle of chain) | periplasm | 3.4.16.4 | WP_083940521.1 | -
MDDCP4pp: Murein D,D-carboxypeptidase (murein5p4p) (periplasm) | H2O + Two linked disacharide pentapeptide and tetrapeptide murein units (uncrosslinked, middle of chain) → D-Alanine + Two linked disacharide tetrapeptide murein units (uncrosslinked, middle of chain) | periplasm | 3.4.16.4 | WP_083940521.1 | -
MPTG2: Murein polymerizing transglycosylase 2 (three linked units) | Undecaprenyl-diphospho-N-acetylmuramoyl-(N-acetylglucosamine)-L-ala-D-glu-meso-2,6-diaminopimeloyl-D-ala-D-ala [cytosol] + Two linked disacharide pentapeptide murein units (uncrosslinked, middle of chain) [periplasm] → H+ [cytosol] + Undecaprenyl diphosphate [cytosol] + Three linked disacharide pentapeptide murein units (uncrosslinked, middle of chain) [periplasm] | several | - | WP_019990815.1 or WP_027303099.1 | -
MCTP2App: Murein crosslinking transpeptidase 1A:(A2pm->D-ala) (periplasm) | Three linked disacharide pentapeptide murein units (uncrosslinked, middle of chain) → 2 D-Alanine + Three disacharide linked murein units (pentapeptide crosslinked tetrapeptide (A2pm->D-ala) tetrapeptide corsslinked tetrapeptide (A2pm->D-ala)) (middle of chain) | periplasm | - | WP_019988270.1 | -
MDDCP2pp: Murein D,D-carboxypeptidase (murein5px4px4p) (periplasm) | H2O + Three disacharide linked murein units (pentapeptide crosslinked tetrapeptide (A2pm->D-ala) tetrapeptide corsslinked tetrapeptide (A2pm->D-ala)) (middle of chain) → D-Alanine + Three disacharide linked murein units (tetrapeptide crosslinked tetrapeptide (A2pm->D-ala) & tetrapeptide corsslinked tetrapeptide (A2pm->D-ala)) (middle of chain) | periplasm | 3.4.16.4 | WP_083940521.1 | -

Genes: WP_019988966.1, WP_019988270.1, WP_083940521.1, WP_019989057.1, WP_019989924.1, WP_027303099.1, WP_019990815.1